dimethyl sulfide biosynthesis from methionine in Serinicoccus marinus
Subsystem of Serinicoccus-marinus (paromita98/RECONSTRUCTION-OF-GENOME-SCALE-METABOLIC-MODEL), a genome-scale metabolic model of Serinicoccus marinus. It holds 4 reactions and 4 genes.

1. L-methionine methanethiol-lyase (deaminating;2-oxobutanoate-forming) (rxn00456_c0), EC 4.4.1.11
   H2O + L-Methionine → NH3 + MTTL + 2-Oxobutyrate  (cytosol)
   Genes: NZ_CP043808_1_2848759_2850048 or NZ_CP043808_1_2942709_2941543 or NZ_CP043808_1_397391_396249

2. Selenomethionine methanethiol-lyase (deaminating) (rxn03263_c0), EC 4.4.1.11
   H2O + Selenomethionine ⇌ NH3 + 2-Oxobutyrate + Methaneselenol  (cytosol)
   Genes: NZ_CP043808_1_2848759_2850048 or NZ_CP043808_1_2942709_2941543 or NZ_CP043808_1_397214_396249

3. L-methionine methanethiol-lyase (rxn14359_c0), EC 4.4.1.11
   L-Methionine ⇌ MTTL + 2-Aminobut-2-enoate  (cytosol)
   Genes: NZ_CP043808_1_2848759_2850048 or NZ_CP043808_1_2942709_2941543 or NZ_CP043808_1_397391_396249

4. 2-Aminobut-2-enoate aminohydrolase (spontaneous) (rxn14167_c0), EC 4.4.1.2
   H2O + 2-Aminobut-2-enoate → NH3 + 2-Oxobutyrate  (cytosol)
   Genes: NZ_CP043808_1_2848759_2850048 or NZ_CP043808_1_2942709_2941543 or NZ_CP043808_1_397214_396249